poly(ribitol phosphate) wall teichoic acid biosynthesis I (B. subtilis) in an organism or community that the file does not name
Subsystem of filtered-Reactions.tbl (DriesClose/Validation-PaRMMoSaHN), a genome-scale metabolic model of an organism or community that the file does not name. It holds 4 reactions and 2 genes.

reaction | equation | compartment | EC | gene rule | PMID
rxn00292_c0: UDP-N-acetyl-D-glucosamine 2-epimerase | H2O + UDP-N-acetylglucosamine => UDP + N-Acetyl-D-mannosamine | cytosol | 5.1.3.14 | HFBJIN_02330 | -
rxn00297_c0: UDP-N-acetyl-D-glucosamine 2-epimerase | UDP-N-acetylglucosamine <=> UDP-N-acetyl-D-mannosamine | cytosol | 5.1.3.14 | HFBJIN_02330 | -
rxn01953_c0: N-acetyl-D-mannosamine N-acetylmannosaminohydrolase | H2O + UDP-N-acetyl-D-mannosamine => UDP + N-Acetyl-D-mannosamine | cytosol | 5.1.3.14 | HFBJIN_02330 | -
rxn08040_c0: UDP-N-acetyl-D-glucosamine:undecaprenyl-phosphate N-acetyl-D-glucosamine phosphotransferase | UDP-N-acetylglucosamine + Undecaprenylphosphate <=> UMP + Undecaprenyl diphospho N-acetyl-glucosamine | cytosol | 2.7.8.33 | HFBJIN_07560 | -